One subsystem of C_acetobutylicum (DriesClose/Validation-PaRMMoSaHN), a genome-scale metabolic model of an organism or community that the file does not name: 5 reactions and 7 genes.

1. L-Phenylalanine:2-oxoglutarate aminotransferase, EC 2.6.1.1, 2.6.1.57, 2.6.1.27
   2-Oxoglutarate + L-Phenylalanine ⇌ L-Glutamate + Phenylpyruvate  (cytosol)
   Genes: BCPNCO_02110 or BCPNCO_05295 or BCPNCO_08855 or BCPNCO_09390 or BCPNCO_12185

2. L-phenylalanine:pyruvate aminotransferase, EC 2.6.1.58
   Pyruvate + L-Phenylalanine ⇌ L-Alanine + Phenylpyruvate  (cytosol)

3. L-tyrosine:pyruvate aminotransferase, EC 2.6.1.58
   Pyruvate + L-Tyrosine ⇌ L-Alanine + p-hydroxyphenylpyruvate  (cytosol)

4. (S)-Lactate:NAD+ oxidoreductase, EC 1.1.1.27
   NAD + L-Lactate ⇌ H+ + Pyruvate + NADH  (cytosol)
   Genes: BCPNCO_01485 or BCPNCO_18135

5. 3-Mercaptolactate:NAD+ oxidoreductase, EC 1.1.1.27
   NAD + 3-Mercaptolactate ⇌ H+ + NADH + Mercaptopyruvate  (cytosol)
   Genes: BCPNCO_01485 or BCPNCO_18135

Genes: BCPNCO_02110, BCPNCO_05295, BCPNCO_08855, BCPNCO_09390, BCPNCO_12185, BCPNCO_01485, BCPNCO_18135

Subsystem: L-histidine degradation V